AGORA2 Salmonella enterica subsp enterica serovar Newport str Levine 1: Transport, periplasmatic (part 1 of 2)
Organism: Salmonella enterica subsp enterica serovar Newport str Levine 1
440 reactions.

reaction | equation | compartment | EC | gene rule | PMID
12PPD_Stex: (S)-propane-1,2-diol diffusion extracellular to periplasm | (S)-propane-1,2-diol [extracellular space] ⇌ (S)-propane-1,2-diol [periplasm] | several | - | - | -
12PPDtpp: S-Propane-1,2-diol facilitated transport, periplasmatic | (S)-propane-1,2-diol [periplasm] ⇌ (S)-propane-1,2-diol [cytosol] | several | - | - | -
15DAPtex: 1,5-Diaminopentane diffusion extracellular to periplasm | 1,5-Diaminopentane [extracellular space] ⇌ 1,5-Diaminopentane [periplasm] | several | - | - | -
CADVtpp: Lysine/Cadaverine antiporter, periplasmatic | 1,5-Diaminopentane [cytosol] + H+ [periplasm] + L-lysine [periplasm] ⇌ 1,5-Diaminopentane [periplasm] + H+ [cytosol] + L-lysine [cytosol] | several | - | - | -
LYSt2rpp: L-lysine reversible transport via proton symport, periplasmatic | H+ [periplasm] + L-lysine [periplasm] ⇌ H+ [cytosol] + L-lysine [cytosol] | several | - | - | -
LYSt3pp: L-lysine transport out via proton antiport (cytoplasm to extracellular), periplasmatic | H+ [periplasm] + L-lysine [cytosol] → H+ [cytosol] + L-lysine [periplasm] | several | - | - | -
LYS_Ltex: L-lysine diffusion extracellular to periplasm | L-lysine [extracellular space] ⇌ L-lysine [periplasm] | several | - | - | -
15DAPtpp: 1,5-Diaminopentane (cadaverine) export, periplasmatic | 1,5-Diaminopentane [cytosol] → 1,5-Diaminopentane [periplasm] | several | - | - | -
2DDGLCNtex: 2-Dehydro-3-deoxy-D-gluconate diffusion extracellular to periplasm | 2-Dehydro-3-deoxy-D-gluconate [extracellular space] ⇌ 2-Dehydro-3-deoxy-D-gluconate [periplasm] | several | - | - | -
DDGLCNt2rpp: 2-dehydro-3-deoxy-D-gluconate transport via proton symport, reversible, periplasmatic | 2-Dehydro-3-deoxy-D-gluconate [periplasm] + H+ [periplasm] ⇌ 2-Dehydro-3-deoxy-D-gluconate [cytosol] + H+ [cytosol] | several | - | - | -
2DMMQ8tex: 2-Demethylmenaquinone 8 diffusion extracellular to periplasm | 2-Demethylmenaquinone 8 [extracellular space] ⇌ 2-Demethylmenaquinone 8 [periplasm] | several | - | - | -
2DMMQ8abcpp: 2-Demethylmenaquinone 8 uptake via ABC transporter, periplasmatic | 2-Demethylmenaquinone 8 [periplasm] + ATP [cytosol] + H2O [cytosol] → 2-Demethylmenaquinone 8 [cytosol] + ADP [cytosol] + H+ [cytosol] + phosphate [cytosol] | several | - | - | -
34DHPHAtex: (3,4-dihydroxyphenyl)acetate diffusion extracellular to periplasm | (3,4-dihydroxyphenyl)acetate [extracellular space] ⇌ (3,4-dihydroxyphenyl)acetate [periplasm] | several | - | - | -
34DHPHAt2rpp: (3,4-dihydroxyphenyl)acetate transport in via proton symport reversible, periplasmatic | (3,4-dihydroxyphenyl)acetate [periplasm] + H+ [periplasm] ⇌ (3,4-dihydroxyphenyl)acetate [cytosol] + H+ [cytosol] | several | - | - | -
34DHPHEtex: L-dopa diffusion extracellular to periplasm | L-dopa [extracellular space] ⇌ L-dopa [periplasm] | several | - | - | -
DOPA34DHPHEtpp: L-Dopa/Dopamine antiport, periplasmatic | L-dopa [periplasm] + Dopamine [cytosol] ⇌ L-dopa [cytosol] + Dopamine [periplasm] | several | - | - | -
DOPAtex: Dopamine diffusion extracellular to periplasm | Dopamine [extracellular space] ⇌ Dopamine [periplasm] | several | - | - | -
3HPHACtex: 3-Hydroxyphenylacetate diffusion extracellular to periplasm | 3-Hydroxyphenylacetate [extracellular space] ⇌ 3-Hydroxyphenylacetate [periplasm] | several | - | - | -
33HPHACt2rpp: 3-Hydroxyphenylacetate transport in via proton symport reversible, periplasmatic | 3-Hydroxyphenylacetate [periplasm] + H+ [periplasm] ⇌ 3-Hydroxyphenylacetate [cytosol] + H+ [cytosol] | several | - | - | -
4ABUTtex: 4-Aminobutanoate diffusion extracellular to periplasm | 4-Aminobutanoate [extracellular space] ⇌ 4-Aminobutanoate [periplasm] | several | - | - | -
ABUTt2rpp: Transport of 4-Aminobutyrate  via Proton Symport, Reversible, periplasmatic | 4-Aminobutanoate [periplasm] + H+ [periplasm] ⇌ 4-Aminobutanoate [cytosol] + H+ [cytosol] | several | - | - | -
4HOXPACDtex: (4-hydroxyphenyl)acetaldehyde diffusion extracellular to periplasm | (4-hydroxyphenyl)acetaldehyde [extracellular space] ⇌ (4-hydroxyphenyl)acetaldehyde [periplasm] | several | - | - | -
4HOXPACDt2rpp: (4-hydroxyphenyl)acetaldehyde transport in via proton symport reversible, periplasmatic | (4-hydroxyphenyl)acetaldehyde [periplasm] + H+ [periplasm] ⇌ (4-hydroxyphenyl)acetaldehyde [cytosol] + H+ [cytosol] | several | - | - | -
5ASAtex: 5-aminosalicylic acid (Mesalamine) diffusion extracellular to periplasm | 5-Aminosalicylic Acid (Mesalamine) [extracellular space] ⇌ 5-Aminosalicylic Acid (Mesalamine) [periplasm] | several | - | - | -
5ASAppp: 5-aminosalicylic acid permease, periplasmatic | 5-Aminosalicylic Acid (Mesalamine) [periplasm] ⇌ 5-Aminosalicylic Acid (Mesalamine) [cytosol] | several | - | - | -
5FURAtex: 5-Fluorouracil diffusion extracellular to periplasm | 5-Fluorouracil [extracellular space] ⇌ 5-Fluorouracil [periplasm] | several | - | - | -
5FURAtpp: 5-Fluorouracil transport via Faciliated Diffusion, periplasmatic | 5-Fluorouracil [periplasm] ⇌ 5-Fluorouracil [cytosol] | several | - | - | -
7A_CZPtex: 7-Aminoclonazepam diffusion extracellular to periplasm | 7-Aminoclonazepam [extracellular space] ⇌ 7-Aminoclonazepam [periplasm] | several | - | - | -
AC5ASAppp: N-Acetyl-5-Aminosalicylic Acid permease, periplasmatic | N-Acetyl-5-Aminosalicylic Acid [cytosol] ⇌ N-Acetyl-5-Aminosalicylic Acid [periplasm] | several | - | - | -
AC5ASAtex: N-Acetyl-5-Aminosalicylic Acid diffusion extracellular to periplasm | N-Acetyl-5-Aminosalicylic Acid [extracellular space] ⇌ N-Acetyl-5-Aminosalicylic Acid [periplasm] | several | - | - | -
ACALDtex: acetaldehyde diffusion extracellular to periplasm | Acetaldehyde [extracellular space] ⇌ Acetaldehyde [periplasm] | several | - | - | -
ACALDtpp: Acetaldehyde Reversible Transport, periplasmatic | Acetaldehyde [periplasm] ⇌ Acetaldehyde [cytosol] | several | - | - | -
ACGAMtex: N-acetyl-D-glucosamine diffusion extracellular to periplasm | N-acetyl-D-glucosamine [extracellular space] ⇌ N-acetyl-D-glucosamine [periplasm] | several | - | - | -
ACGAMt2pp: N-acetylglucosamine transport via proton symport irreversible, periplasmatic | N-acetyl-D-glucosamine [periplasm] + H+ [periplasm] → N-acetyl-D-glucosamine [cytosol] + H+ [cytosol] | several | - | - | -
ACGAptspp: N-Acetyl-D-glucosamine transport via PEP:Pyr PTS, periplasmatic | N-acetyl-D-glucosamine [periplasm] + Phosphoenolpyruvate [cytosol] → N-acetyl-D-glucosamine 6-phosphate(2-) [cytosol] + Pyruvate [cytosol] | several | - | - | -
PYRt2rpp: Transport of Pyruvate Reversible via Proton Symport, periplasmatic | H+ [periplasm] + Pyruvate [periplasm] ⇌ H+ [cytosol] + Pyruvate [cytosol] | several | - | - | -
ACISNZDppp: N-Acetylisoniazid permease, periplasmatic | N-Acetylisoniazid [cytosol] ⇌ N-Acetylisoniazid [periplasm] | several | - | - | -
ACISNZDtex: N-Acetylisoniazid diffusion extracellular to periplasm | N-Acetylisoniazid [extracellular space] ⇌ N-Acetylisoniazid [periplasm] | several | - | - | -
ACNAMtex: N-acetylneuraminate diffusion extracellular to periplasm | N-acetylneuraminate [extracellular space] ⇌ N-acetylneuraminate [periplasm] | several | - | - | -
ACNAMabcpp: N-acetylneuraminic acid uptake via ABC transporter, periplasmatic | N-acetylneuraminate [periplasm] + ATP [cytosol] + H2O [cytosol] → N-acetylneuraminate [cytosol] + ADP [cytosol] + H+ [cytosol] + phosphate [cytosol] | several | - | - | -
ACtex: acetate diffusion extracellular to periplasm | Acetate [extracellular space] ⇌ Acetate [periplasm] | several | - | - | -
ACtrpp: acetate transporter, periplasmatic | Acetate [periplasm] ⇌ Acetate [cytosol] | several | - | - | -
ADEtex: Adenine diffusion extracellular to periplasm | Adenine [extracellular space] ⇌ Adenine [periplasm] | several | - | - | -
ADNtex: Adenosine diffusion extracellular to periplasm | Adenosine [extracellular space] ⇌ Adenosine [periplasm] | several | - | - | -
ADNCNT3tcpp: Adenosine Transport Cnt3, periplasmatic | Adenosine [periplasm] + H+ [periplasm] ⇌ Adenosine [cytosol] + H+ [cytosol] | several | - | - | -
ADOCBLtex: Adenosylcobalamin diffusion extracellular to periplasm | Adenosylcobalamin [extracellular space] ⇌ Adenosylcobalamin [periplasm] | several | - | - | -
ADOCBLabcpp: Adenosylcobalamin transport via ABC system, periplasmatic | Adenosylcobalamin [periplasm] + ATP [cytosol] + H2O [cytosol] → Adenosylcobalamin [cytosol] + ADP [cytosol] + H+ [cytosol] + phosphate [cytosol] | several | - | - | -
CBLTDepp: Release of B12 by SIMPle Diffusion, periplasmatic | Adenosylcobalamin [cytosol] → Adenosylcobalamin [periplasm] | several | - | - | -
AKGtex: 2-Oxoglutarate diffusion extracellular to periplasm | 2-Oxoglutarate [extracellular space] ⇌ 2-Oxoglutarate [periplasm] | several | - | - | -
AKGt2rpp: 2-oxoglutarate reversible transport via symport, periplasmatic | 2-Oxoglutarate [periplasm] + H+ [periplasm] ⇌ 2-Oxoglutarate [cytosol] + H+ [cytosol] | several | - | - | -
ALAASPtex: L-alanyl-L-aspartate diffusion extracellular to periplasm | L-alanyl-L-aspartate [extracellular space] ⇌ L-alanyl-L-aspartate [periplasm] | several | - | - | -
ALAASPabcpp: L-alanyl-L-aspartate transport via ABC system, periplasmatic | L-alanyl-L-aspartate [periplasm] + ATP [cytosol] + H2O [cytosol] → ADP [cytosol] + L-alanyl-L-aspartate [cytosol] + H+ [cytosol] + phosphate [cytosol] | several | - | - | -
ALAGLNtex: L-alanyl-L-glutamine diffusion extracellular to periplasm | L-alanyl-L-glutamine [extracellular space] ⇌ L-alanyl-L-glutamine [periplasm] | several | - | - | -
ALAGLNabcpp: L-alanyl-L-glutamine transport via ABC system, periplasmatic | L-alanyl-L-glutamine [periplasm] + ATP [cytosol] + H2O [cytosol] → ADP [cytosol] + L-alanyl-L-glutamine [cytosol] + H+ [cytosol] + phosphate [cytosol] | several | - | - | -
ALAGLUtex: L-alanyl-L-glutamate diffusion extracellular to periplasm | L-alanyl-L-glutamate [extracellular space] ⇌ L-alanyl-L-glutamate [periplasm] | several | - | - | -
ALAGLUabcpp: L-alanyl-L-glutamate transport via ABC system, periplasmatic | L-alanyl-L-glutamate [periplasm] + ATP [cytosol] + H2O [cytosol] → ADP [cytosol] + L-alanyl-L-glutamate [cytosol] + H+ [cytosol] + phosphate [cytosol] | several | - | - | -
ALAGLYtex: L-alanylglycine diffusion extracellular to periplasm | L-alanylglycine [extracellular space] ⇌ L-alanylglycine [periplasm] | several | - | - | -
ALAGLYabcpp: L-alanylglycine transport via ABC system, periplasmatic | L-alanylglycine [periplasm] + ATP [cytosol] + H2O [cytosol] → ADP [cytosol] + L-alanylglycine [cytosol] + H+ [cytosol] + phosphate [cytosol] | several | - | - | -
ALAHIStex: L-alanyl-L-histidine diffusion extracellular to periplasm | L-alanyl-L-histidine [extracellular space] ⇌ L-alanyl-L-histidine [periplasm] | several | - | - | -
ALAHISabcpp: L-alanyl-L-histidine transport via ABC system, periplasmatic | L-alanyl-L-histidine [periplasm] + ATP [cytosol] + H2O [cytosol] → ADP [cytosol] + L-alanyl-L-histidine [cytosol] + H+ [cytosol] + phosphate [cytosol] | several | - | - | -
ALALEUtex: L-alanyl-L-leucine diffusion extracellular to periplasm | L-alanyl-L-leucine [extracellular space] ⇌ L-alanyl-L-leucine [periplasm] | several | - | - | -
ALALEUabcpp: L-alanyl-L-leucine transport via ABC system, periplasmatic | L-alanyl-L-leucine [periplasm] + ATP [cytosol] + H2O [cytosol] → ADP [cytosol] + L-alanyl-L-leucine [cytosol] + H+ [cytosol] + phosphate [cytosol] | several | - | - | -
ALATHRtex: L-alanyl-L-threonine diffusion extracellular to periplasm | L-alanyl-L-threonine [extracellular space] ⇌ L-alanyl-L-threonine [periplasm] | several | - | - | -
ALATHRabcpp: L-alanyl-L-threonine transport via ABC system, periplasmatic | L-alanyl-L-threonine [periplasm] + ATP [cytosol] + H2O [cytosol] → ADP [cytosol] + L-alanyl-L-threonine [cytosol] + H+ [cytosol] + phosphate [cytosol] | several | - | - | -
ALA_Dtex: D-alanine diffusion extracellular to periplasm | D-alanine [extracellular space] ⇌ D-alanine [periplasm] | several | - | - | -
DALAt2rpp: D-Alanine Transport via Proton Symport, periplasmatic | D-alanine [periplasm] + H+ [periplasm] ⇌ D-alanine [cytosol] + H+ [cytosol] | several | - | - | -
ALA_Ltex: L-alanine diffusion extracellular to periplasm | L-alanine [extracellular space] ⇌ L-alanine [periplasm] | several | - | - | -
ALAPAT4tepp: Transport of Alanine via Pat4, periplasmatic | L-alanine [periplasm] ⇌ L-alanine [cytosol] | several | - | - | -
ALAt2pp: L-alanine transport in via proton symport, periplasmatic | L-alanine [periplasm] + H+ [periplasm] → L-alanine [cytosol] + H+ [cytosol] | several | - | - | -
ALLTNtex: Allantoin diffusion extracellular to periplasm | Allantoin [extracellular space] ⇌ Allantoin [periplasm] | several | - | - | -
ALLTNt2rpp: Allatoin transport in via proton symport, periplasmatic | Allantoin [periplasm] + H+ [periplasm] ⇌ Allantoin [cytosol] + H+ [cytosol] | several | - | - | -
ANZPtex: 7-Amino Nitrozepam diffusion extracellular to periplasm | 7-Amino Nitrozepam [extracellular space] ⇌ 7-Amino Nitrozepam [periplasm] | several | - | - | -
ARABTTRtex: Arabinotriose diffusion extracellular to periplasm | Arabinotriose [extracellular space] ⇌ Arabinotriose [periplasm] | several | - | - | -
ARAB_Dtex: D-Arabinose diffusion extracellular to periplasm | D-Arabinose [extracellular space] ⇌ D-Arabinose [periplasm] | several | - | - | -
ARABDt2pp: D-Arabinose transport via proton symport, periplasmatic | D-Arabinose [periplasm] + H+ [periplasm] ⇌ D-Arabinose [cytosol] + H+ [cytosol] | several | - | - | -
ARAB_Ltex: L-arabinose diffusion extracellular to periplasm | L-arabinose [extracellular space] ⇌ L-arabinose [periplasm] | several | - | - | -
ARBabcpp: L-arabinose transport via ABC system, periplasmatic | L-arabinose [periplasm] + ATP [cytosol] + H2O [cytosol] → ADP [cytosol] + L-arabinose [cytosol] + H+ [cytosol] + phosphate [cytosol] | several | 3.6.3.17 | - | -
ARBTtex: Arbutin diffusion extracellular to periplasm | Arbutin [extracellular space] ⇌ Arbutin [periplasm] | several | - | - | -
ARBTptspp: arbutin transport via PEP:Pyr PTS, periplasmatic | Arbutin [periplasm] + Phosphoenolpyruvate [cytosol] → Arbutin 6-phosphate [cytosol] + Pyruvate [cytosol] | several | - | - | -
ARG_Ltex: L-arginine diffusion extracellular to periplasm | L-arginine [extracellular space] ⇌ L-arginine [periplasm] | several | - | - | -
r1667pp: Y+Lat2 Utilized Transport, periplasmatic | L-arginine [periplasm] + Ornithine [cytosol] ⇌ L-arginine [cytosol] + Ornithine [periplasm] | several | - | - | -
ORNabcpp: ornithine transport via ABC system, periplasmatic | ATP [cytosol] + H2O [cytosol] + Ornithine [periplasm] → ADP [cytosol] + H+ [cytosol] + Ornithine [cytosol] + phosphate [cytosol] | several | 3.6.3.21 | - | -
ORNt2rpp: orntithine reversible transport in via proton symport, periplasmatic | H+ [periplasm] + Ornithine [periplasm] ⇌ H+ [cytosol] + Ornithine [cytosol] | several | - | - | -
PTRCORNt7pp: putrescine/ornithine antiporter, periplasmatic | Ornithine [cytosol] + Putrescine [periplasm] ⇌ Ornithine [periplasm] + Putrescine [cytosol] | several | - | - | -
ORNtex: Ornithine diffusion extracellular to periplasm | Ornithine [extracellular space] ⇌ Ornithine [periplasm] | several | - | - | -
ASP_Ltex: L-aspartate diffusion extracellular to periplasm | L-aspartate [extracellular space] ⇌ L-aspartate [periplasm] | several | - | - | -
ASPabcpp: L-aspartate transport via ABC system, periplasmatic | L-aspartate [periplasm] + ATP [cytosol] + H2O [cytosol] → ADP [cytosol] + L-aspartate [cytosol] + H+ [cytosol] + phosphate [cytosol] | several | 3.6.3.21 | - | -
ASPt2_2ipp: Aspartate transport via proton symport (2 H) irreversible, periplasmatic | L-aspartate [periplasm] + 2 H+ [periplasm] → L-aspartate [cytosol] + 2 H+ [cytosol] | several | - | - | -
ASPt2_3pp: L-asparate transport via proton symport (3 H), periplasmatic | L-aspartate [periplasm] + 3 H+ [periplasm] → L-aspartate [cytosol] + 3 H+ [cytosol] | several | - | - | -
BHBtex: (R)-3-hydroxybutyrate diffusion extracellular to periplasm | (R)-3-hydroxybutyrate [extracellular space] ⇌ (R)-3-hydroxybutyrate [periplasm] | several | - | - | -
BHBtppp: Transport of (R)-3-hydroxybutanoate [extraorganism-cytosol](passive), periplasmatic | (R)-3-hydroxybutyrate [periplasm] ⇌ (R)-3-hydroxybutyrate [cytosol] | several | - | - | -
BZAMt2rpp: Benzamide transport via proton symport, periplasm | Benzamide [periplasm] + H+ [periplasm] ⇌ Benzamide [cytosol] + H+ [cytosol] | several | - | - | -
BZtepp: beta-glucuronidase reaction product export Benzoate, periplasmatic | benzoate [cytosol] → benzoate [periplasm] | several | - | - | -
BZtex: benzoate diffusion extracellular to periplasm | benzoate [extracellular space] ⇌ benzoate [periplasm] | several | - | - | -
C02528tex: chenodeoxycholate diffusion extracellular to periplasm | chenodeoxycholate [extracellular space] ⇌ chenodeoxycholate [periplasm] | several | - | - | -
CA2tex: calcium(2+) diffusion extracellular to periplasm | calcium(2+) [extracellular space] ⇌ calcium(2+) [periplasm] | several | 3.6.3.8 | - | -
CAt4ipp: Calcium transport via proton antiport, irreversible, periplasmatic | calcium(2+) [periplasm] + H+ [cytosol] → calcium(2+) [cytosol] + H+ [periplasm] | several | - | - | -
CBL1tex: Cob(I)alamin diffusion extracellular to periplasm | Cob(I)alamin [extracellular space] ⇌ Cob(I)alamin [periplasm] | several | - | - | -
CBL1abcpp: Cob(1)alamin transport via ABC system, periplasmatic | ATP [cytosol] + Cob(I)alamin [periplasm] + H2O [cytosol] → ADP [cytosol] + Cob(I)alamin [cytosol] + H+ [cytosol] + phosphate [cytosol] | several | 3.6.3.33 | - | -
CBl1tepp: Cobalamin secretion, periplasmatic | Cob(I)alamin [cytosol] → Cob(I)alamin [periplasm] | several | - | - | -
CBL2tex: Cob(II)alamin diffusion extracellular to periplasm | Cob(II)alamin [extracellular space] ⇌ Cob(II)alamin [periplasm] | several | - | - | -
CBL2abcpp: Cob(II)alamin transport via ABC system, periplasmatic | ATP [cytosol] + Cob(II)alamin [periplasm] + H2O [cytosol] → ADP [cytosol] + Cob(II)alamin [cytosol] + H+ [cytosol] + phosphate [cytosol] | several | - | - | -
CD2abc1pp: cadmium transport out via ABC system, periplasmatic | ATP [cytosol] + Cadmium [cytosol] + H2O [cytosol] → ADP [cytosol] + Cadmium [periplasm] + H+ [cytosol] + phosphate [cytosol] | several | - | - | -
CD2tex: Cadmium diffusion extracellular to periplasm | Cadmium [extracellular space] ⇌ Cadmium [periplasm] | several | - | - | -
CGLYtex: L-cysteinylglycine diffusion extracellular to periplasm | L-cysteinylglycine [extracellular space] ⇌ L-cysteinylglycine [periplasm] | several | - | - | -
CGLYabcpp: L-cysteinylglycine transport via ABC system, periplasmatic | ATP [cytosol] + L-cysteinylglycine [periplasm] + H2O [cytosol] → ADP [cytosol] + L-cysteinylglycine [cytosol] + H+ [cytosol] + phosphate [cytosol] | several | - | - | -
CHLPHNCLtex: Chloramphenicol diffusion extracellular to periplasm | Chloramphenicol [extracellular space] ⇌ Chloramphenicol [periplasm] | several | - | - | -
CHOLATEtex: Cholate diffusion extracellular to periplasm | Cholate [extracellular space] ⇌ Cholate [periplasm] | several | - | - | -
CITtex: Citrate diffusion extracellular to periplasm | Citrate [extracellular space] ⇌ Citrate [periplasm] | several | - | - | -
CITt2pp: citrate transport in via proton symport, periplasmatic | Citrate [periplasm] + H+ [periplasm] → Citrate [cytosol] + H+ [cytosol] | several | - | - | -
CITt7pp: Citrate transport via succinate antiport, periplasmatic | Citrate [periplasm] + Succinate [cytosol] ⇌ Citrate [cytosol] + Succinate [periplasm] | several | - | - | -
SUCCt2_2pp: succinate transport via proton symport (2 H), periplasmatic | 2 H+ [periplasm] + Succinate [periplasm] → 2 H+ [cytosol] + Succinate [cytosol] | several | - | - | -
SUCCtpp: Succinate transport via diffusion, periplasmatic | Succinate [cytosol] ⇌ Succinate [periplasm] | several | - | - | -
SUCCt2_3pp: Succintate transport via proton symport (3 H), periplasmatic | 3 H+ [periplasm] + Succinate [periplasm] → 3 H+ [cytosol] + Succinate [cytosol] | several | - | - | -
SUCCtex: Succinate diffusion extracellular to periplasm | Succinate [extracellular space] ⇌ Succinate [periplasm] | several | - | - | -
CLtex: Chloride diffusion extracellular to periplasm | Chloride [extracellular space] ⇌ Chloride [periplasm] | several | - | - | -
r2137pp: Major Facilitator(MFS) TCDB:2.A.1.14.6, periplasmatic | Chloride [periplasm] ⇌ Chloride [cytosol] | several | - | - | -
CO2tex: carbon dioxide diffusion extracellular to periplasm | CO2 [extracellular space] ⇌ CO2 [periplasm] | several | - | - | -
CO2tpp: CO2 Transporter via Diffusion, periplasmatic | CO2 [periplasm] ⇌ CO2 [cytosol] | several | - | - | -
COBALT2tex: Co2+ diffusion extracellular to periplasm | Co2+ [extracellular space] ⇌ Co2+ [periplasm] | several | - | - | -
COBALTt5pp: cobalt transport in/out via permease (no H+), periplasmatic | Co2+ [cytosol] ⇌ Co2+ [periplasm] | several | - | - | -
CRNtex: L-Carnitine diffusion extracellular to periplasm | L-Carnitine [extracellular space] ⇌ L-Carnitine [periplasm] | several | - | - | -
CRNt7pp: Carnitine/butyrobetaine antiporter, periplasmatic | L-Carnitine [periplasm] + gamma-butyrobetaine [cytosol] ⇌ L-Carnitine [cytosol] + gamma-butyrobetaine [periplasm] | several | - | - | -
GBBTNtex: gamma-butyrobetaine diffusion extracellular to periplasm | gamma-butyrobetaine [extracellular space] ⇌ gamma-butyrobetaine [periplasm] | several | - | - | -
CSNtex: cytosine diffusion extracellular to periplasm | cytosine [extracellular space] ⇌ cytosine [periplasm] | several | - | - | -
CSNt2pp: cytosine transport in via proton symport, periplasmatic | cytosine [periplasm] + H+ [periplasm] → cytosine [cytosol] + H+ [cytosol] | several | - | - | -
CTBTtex: crotonobetaine diffusion extracellular to periplasm | crotonobetaine [extracellular space] ⇌ crotonobetaine [periplasm] | several | - | - | -
CTBTtpp: Crotonobetaine transport, periplasmatic | crotonobetaine [cytosol] → crotonobetaine [periplasm] | several | - | - | -
CU2tex: Cu2+ diffusion extracellular to periplasm | Cu2+ [extracellular space] ⇌ Cu2+ [periplasm] | several | - | - | -
Cuabcpp: Copper transport via ABC system, periplasmatic | ATP [cytosol] + Cu2+ [periplasm] + H2O [cytosol] → ADP [cytosol] + Cu2+ [cytosol] + H+ [cytosol] + phosphate [cytosol] | several | - | - | -
Cut1pp: Copper export via ATPase, periplasmatic | ATP [cytosol] + Cu2+ [cytosol] + H2O [cytosol] → ADP [cytosol] + Cu2+ [periplasm] + H+ [cytosol] + phosphate [cytosol] | several | - | - | -
CYS_Ltex: L-cysteine diffusion extracellular to periplasm | L-cysteine [extracellular space] ⇌ L-cysteine [periplasm] | several | - | - | -
CYSt2rpp: L-cysteine reversible transport via proton symport, periplasmatic | L-cysteine [periplasm] + H+ [periplasm] ⇌ L-cysteine [cytosol] + H+ [cytosol] | several | - | - | -
CYTDtex: Cytidine diffusion extracellular to periplasm | Cytidine [extracellular space] ⇌ Cytidine [periplasm] | several | - | - | -
CYTDt2rpp: Cytidine Transport in via Proton Symport, Reversible, periplasmatic | Cytidine [periplasm] + H+ [periplasm] ⇌ Cytidine [cytosol] + H+ [cytosol] | several | - | - | -
CZPtex: Clonazepam diffusion extracellular to periplasm | Clonazepam [extracellular space] ⇌ Clonazepam [periplasm] | several | - | - | -
DAD_2tex: 2-deoxyadenosine diffusion extracellular to periplasm | 2-deoxyadenosine [extracellular space] ⇌ 2-deoxyadenosine [periplasm] | several | - | - | -
DADNt2rpp: deoxyadenosine transport in via proton symport reversible, periplasmatic | 2-deoxyadenosine [periplasm] + H+ [periplasm] ⇌ 2-deoxyadenosine [cytosol] + H+ [cytosol] | several | - | - | -
DCHACtex: deoxycholic acid diffusion extracellular to periplasm | deoxycholic acid [extracellular space] ⇌ deoxycholic acid [periplasm] | several | - | - | -
DCYTtex: Deoxycytidine diffusion extracellular to periplasm | Deoxycytidine [extracellular space] ⇌ Deoxycytidine [periplasm] | several | - | - | -
DCYTt2rpp: deoxycytidine transport in via proton symport reversible, periplasmatic | Deoxycytidine [periplasm] + H+ [periplasm] ⇌ Deoxycytidine [cytosol] + H+ [cytosol] | several | - | - | -
DFDCYTDtex: Gemcitabine diffusion extracellular to periplasm | Gemcitabine [extracellular space] ⇌ Gemcitabine [periplasm] | several | - | - | -
DFDCYTDDepp: Cytidine Deaminase (Gemcitabine), periplasmatic | Gemcitabine + H2O + H+ → 2,2-Difluorodeoxyuridine + Ammonium | periplasm | - | - | -
DFDURItex: 2,2-Difluorodeoxyuridine diffusion extracellular to periplasm | 2,2-Difluorodeoxyuridine [extracellular space] ⇌ 2,2-Difluorodeoxyuridine [periplasm] | several | - | - | -
DGCHOLtex: glycochenodeoxycholate diffusion extracellular to periplasm | glycochenodeoxycholate [extracellular space] ⇌ glycochenodeoxycholate [periplasm] | several | - | - | -
DGSNtex: Deoxyguanosine diffusion extracellular to periplasm | Deoxyguanosine [extracellular space] ⇌ Deoxyguanosine [periplasm] | several | - | - | -
DGSNt2pp: deoxyguanosine transport in via proton symport, periplasmatic | Deoxyguanosine [periplasm] + H+ [periplasm] → Deoxyguanosine [cytosol] + H+ [cytosol] | several | - | - | -
DINtex: Deoxyinosine diffusion extracellular to periplasm | Deoxyinosine [extracellular space] ⇌ Deoxyinosine [periplasm] | several | - | - | -
DINSt2pp: deoxyinosine transport in via proton symport, periplasmatic | Deoxyinosine [periplasm] + H+ [periplasm] → Deoxyinosine [cytosol] + H+ [cytosol] | several | - | - | -
DMSOtex: Dimethyl sulfoxide diffusion extracellular to periplasm | Dimethyl sulfoxide [extracellular space] ⇌ Dimethyl sulfoxide [periplasm] | several | - | - | -
DMStex: Dimethyl sulfide diffusion extracellular to periplasm | Dimethyl sulfide [extracellular space] ⇌ Dimethyl sulfide [periplasm] | several | - | - | -
DRIBtex: 2-deoxy-D-ribose diffusion extracellular to periplasm | 2-deoxy-D-ribose [extracellular space] ⇌ 2-deoxy-D-ribose [periplasm] | several | - | - | -
DRIBabcpp: Deoxyribose transport via ABC system, periplasmatic | ATP [cytosol] + 2-deoxy-D-ribose [periplasm] + H2O [cytosol] → ADP [cytosol] + 2-deoxy-D-ribose [cytosol] + H+ [cytosol] + phosphate [cytosol] | several | - | - | -
DURItex: Deoxyuridine diffusion extracellular to periplasm | Deoxyuridine [extracellular space] ⇌ Deoxyuridine [periplasm] | several | - | - | -
DURIt2pp: deoxyuridine transport in via proton symport, periplasmatic | Deoxyuridine [periplasm] + H+ [periplasm] → Deoxyuridine [cytosol] + H+ [cytosol] | several | - | - | -
ETHAtex: etha[c] diffusion extracellular to periplasm | Ethanolamine [extracellular space] ⇌ Ethanolamine [periplasm] | several | - | - | -
ETHAt2pp: Ethanolamine transport in via proton symport, periplasmatic | Ethanolamine [periplasm] + H+ [periplasm] → Ethanolamine [cytosol] + H+ [cytosol] | several | - | - | -
ETOHtex: ethanol diffusion extracellular to periplasm | Ethanol [extracellular space] ⇌ Ethanol [periplasm] | several | - | - | -
ETOHt2rpp: ethanol reversible transport via proton symport, periplasmatic | Ethanol [periplasm] + H+ [periplasm] ⇌ Ethanol [cytosol] + H+ [cytosol] | several | - | - | -
FCSNtex: 5-Fluorocytosine diffusion extracellular to periplasm | 5-Fluorocytosine [extracellular space] ⇌ 5-Fluorocytosine [periplasm] | several | - | - | -
FCSNtpp: 5-fluorocytosine transport via Faciliated Diffusion, periplasmatic | 5-Fluorocytosine [periplasm] ⇌ 5-Fluorocytosine [cytosol] | several | - | - | -
FE2tex: Fe2+ diffusion extracellular to periplasm | Fe2+ [extracellular space] ⇌ Fe2+ [periplasm] | several | - | - | -
FE2abcpp: iron (II) transport via ABC system, periplasmatic | ATP [cytosol] + Fe2+ [periplasm] + H2O [cytosol] → ADP [cytosol] + Fe2+ [cytosol] + H+ [cytosol] + phosphate [cytosol] | several | - | - | -
FE3tex: Fe3+ diffusion extracellular to periplasm | Fe3+ [extracellular space] ⇌ Fe3+ [periplasm] | several | - | - | -
FE3abcpp: iron (III) transport via ABC system, periplasmatic | ATP [cytosol] + Fe3+ [periplasm] + H2O [cytosol] → ADP [cytosol] + Fe3+ [cytosol] + H+ [cytosol] + phosphate [cytosol] | several | 3.6.3.30 | - | -
FECRMtex: Ferrichrome diffusion extracellular to periplasm | Ferrichrome [extracellular space] ⇌ Ferrichrome [periplasm] | several | - | - | -
FECRMabcpp: Ferrichrome transport via ABC module, periplasmatic | ATP [cytosol] + Ferrichrome [periplasm] + H2O [cytosol] → ADP [cytosol] + Ferrichrome [cytosol] + H+ [cytosol] + phosphate [cytosol] | several | 3.6.3.34 | - | -
FORtex: Formate diffusion extracellular to periplasm | Formate [extracellular space] ⇌ Formate [periplasm] | several | - | - | -
FORt2rpp: formate transport in via proton symport, periplasmatic | Formate [periplasm] + H+ [periplasm] ⇌ Formate [cytosol] + H+ [cytosol] | several | - | - | -
FRUtex: D-Fructose diffusion extracellular to periplasm | D-Fructose [extracellular space] ⇌ D-Fructose [periplasm] | several | - | - | -
FRUptspp: D-fructose transport via PEP:Pyr PTS, periplasmatic | D-Fructose [periplasm] + Phosphoenolpyruvate [cytosol] → D-Fructose 1-phosphate [cytosol] + Pyruvate [cytosol] | several | - | - | -
FUC1P_Ltex: L-Fucose 1-phosphate diffusion extracellular to periplasm | L-Fucose 1-phosphate [extracellular space] ⇌ L-Fucose 1-phosphate [periplasm] | several | - | - | -
F1PPtpp: Fucose 1-phosphate transport via phosphate antiport, periplasmatic | L-Fucose 1-phosphate [periplasm] + 2 phosphate [cytosol] ⇌ L-Fucose 1-phosphate [cytosol] + 2 phosphate [periplasm] | several | - | - | -
FUC_Ltex: L-fucose diffusion extracellular to periplasm | L-fucose [extracellular space] ⇌ L-fucose [periplasm] | several | - | - | -
FUCt2_1pp: L-fucose transport via proton symport (2 per proton), periplasmatic | 2 L-fucose [periplasm] + H+ [periplasm] ⇌ 2 L-fucose [cytosol] + H+ [cytosol] | several | - | - | -
FUMtex: Fumarate diffusion extracellular to periplasm | Fumarate [extracellular space] ⇌ Fumarate [periplasm] | several | - | - | -
FUMt2_2pp: Fumarate transport via proton symport (2 H), periplasmatic | Fumarate [periplasm] + 2 H+ [periplasm] → Fumarate [cytosol] + 2 H+ [cytosol] | several | - | - | -
FUMt2rpp: fumarate reversible transport via symport, periplasmatic | Fumarate [periplasm] + H+ [periplasm] ⇌ Fumarate [cytosol] + H+ [cytosol] | several | - | - | -
G6Ptex: D-Glucose 6-phosphate diffusion extracellular to periplasm | D-Glucose 6-phosphate [extracellular space] ⇌ D-Glucose 6-phosphate [periplasm] | several | - | - | -
G6Pt6_2pp: Glucose-6-phosphate transport via phosphate antiport, periplasmatic | D-Glucose 6-phosphate [periplasm] + 2 phosphate [cytosol] → D-Glucose 6-phosphate [cytosol] + 2 phosphate [periplasm] | several | - | - | -
GALCTN_Dtex: D-Galactonate diffusion extracellular to periplasm | D-Galactonate [extracellular space] ⇌ D-Galactonate [periplasm] | several | - | - | -
GALCTNt2rpp: D-galactonate transport via proton symport, reversible, periplasmatic | D-Galactonate [periplasm] + H+ [periplasm] ⇌ D-Galactonate [cytosol] + H+ [cytosol] | several | - | - | -
GALCT_Dtex: D-Galactarate diffusion extracellular to periplasm | D-Galactarate [extracellular space] ⇌ D-Galactarate [periplasm] | several | - | - | -
GALACtpp: galactarate transport in via proton symport, periplasmatic | D-Galactarate [periplasm] + H+ [periplasm] ⇌ D-Galactarate [cytosol] + H+ [cytosol] | several | - | - | -
GALTtex: galactitol diffusion extracellular to periplasm | galactitol [extracellular space] ⇌ galactitol [periplasm] | several | - | - | -
GALTptspp: Galactitol transport via PEP:Pyr PTS, periplasmatic | galactitol [periplasm] + Phosphoenolpyruvate [cytosol] → Galactitol 1-phosphate [cytosol] + Pyruvate [cytosol] | several | - | - | -
GALURt2rpp: galacturonate transport in via proton symport, periplasmatic | D-Galacturonate [cytosol] + H+ [cytosol] ⇌ D-Galacturonate [periplasm] + H+ [periplasm] | several | - | - | -
GALURtex: D-Galacturonate diffusion extracellular to periplasm | D-Galacturonate [extracellular space] ⇌ D-Galacturonate [periplasm] | several | - | - | -
GALtex: D-Galactose diffusion extracellular to periplasm | D-Galactose [extracellular space] ⇌ D-Galactose [periplasm] | several | - | - | -
GALabcpp: D-galactose transport via ABC system, periplasmatic | ATP [cytosol] + D-Galactose [periplasm] + H2O [cytosol] → ADP [cytosol] + D-Galactose [cytosol] + H+ [cytosol] + phosphate [cytosol] | several | 3.6.3.17 | - | -
GALt2_2pp: D-Galactose Transport via Proton Symport, periplasmatic | D-Galactose [periplasm] + 2 H+ [periplasm] ⇌ D-Galactose [cytosol] + 2 H+ [cytosol] | several | - | - | -
GAMtex: D-Glucosamine diffusion extracellular to periplasm | D-Glucosamine [extracellular space] ⇌ D-Glucosamine [periplasm] | several | - | - | -
GAMptspp: D-glucosamine transport via PEP:Pyr PTS, periplasmatic | D-Glucosamine [periplasm] + Phosphoenolpyruvate [cytosol] → D-Glucosamine 6-phosphate [cytosol] + Pyruvate [cytosol] | several | - | - | -
GAMt2rpp: glucosamine transport (proton symport), periplasmatic | D-Glucosamine [periplasm] + H+ [periplasm] ⇌ D-Glucosamine [cytosol] + H+ [cytosol] | several | - | - | -
GBBTNtpp: gamma-butyrobetaine transport, periplasmatic | gamma-butyrobetaine [cytosol] → gamma-butyrobetaine [periplasm] | several | - | - | -
GCALDtex: glycolaldehyde diffusion extracellular to periplasm | glycolaldehyde [extracellular space] ⇌ glycolaldehyde [periplasm] | several | - | - | -
GCALDtpp: Glycoaldehydye reversible transport, periplasmatic | glycolaldehyde [periplasm] ⇌ glycolaldehyde [cytosol] | several | - | - | -
GCHOLAtex: Glycocholate diffusion extracellular to periplasm | glycocholate [extracellular space] ⇌ glycocholate [periplasm] | several | - | - | -
GLCNtex: D-gluconate diffusion extracellular to periplasm | D-gluconate [extracellular space] ⇌ D-gluconate [periplasm] | several | - | - | -
GLCNt2rpp: D-gluconate transport via proton symport, reversible, periplasmatic | D-gluconate [periplasm] + H+ [periplasm] ⇌ D-gluconate [cytosol] + H+ [cytosol] | several | - | - | -
GLCRtex: D-glucarate(2-) diffusion extracellular to periplasm | D-glucarate(2-) [extracellular space] ⇌ D-glucarate(2-) [periplasm] | several | - | - | -
GLCRt2pp: glucarate transport in via proton symport, periplasmatic | D-glucarate(2-) [periplasm] + H+ [periplasm] ⇌ D-glucarate(2-) [cytosol] + H+ [cytosol] | several | - | - | -
GLCURtex: D-glucuronate diffusion extracellular to periplasm | D-glucuronate [extracellular space] ⇌ D-glucuronate [periplasm] | several | - | - | -
GLCURt2rpp: glucuronate transport in via proton symport, periplasmatic | D-glucuronate [periplasm] + H+ [periplasm] ⇌ D-glucuronate [cytosol] + H+ [cytosol] | several | - | - | -
GLC_Dtex: D-glucose diffusion extracellular to periplasm | D-glucose [extracellular space] ⇌ D-glucose [periplasm] | several | - | - | -
GLCabcpp: D-glucose transport via ABC system, periplasmatic | ATP [cytosol] + D-glucose [periplasm] + H2O [cytosol] → ADP [cytosol] + D-glucose [cytosol] + H+ [cytosol] + phosphate [cytosol] | several | 3.6.3.17 | - | -
GLCptspp: D-glucose transport via PEP:Pyr PTS, periplasmatic | D-glucose [periplasm] + Phosphoenolpyruvate [cytosol] → D-Glucose 6-phosphate [cytosol] + Pyruvate [cytosol] | several | - | - | -
GLCt2pp: D-glucose transport in via proton symport, periplasmatic | D-glucose [periplasm] + H+ [periplasm] → D-glucose [cytosol] + H+ [cytosol] | several | - | - | -
GLN_Ltex: L-glutamine diffusion extracellular to periplasm | L-glutamine [extracellular space] ⇌ L-glutamine [periplasm] | several | - | - | -
GLNabcpp: L-glutamine transport via ABC system, periplasmatic | ATP [cytosol] + L-glutamine [periplasm] + H2O [cytosol] → ADP [cytosol] + L-glutamine [cytosol] + H+ [cytosol] + phosphate [cytosol] | several | 3.6.3.21 | - | -
GLU_Ltex: L-glutamate diffusion extracellular to periplasm | L-glutamate [extracellular space] ⇌ L-glutamate [periplasm] | several | - | - | -
GLUabcpp: L-glutamate transport via ABC system, periplasmatic | ATP [cytosol] + L-glutamate [periplasm] + H2O [cytosol] → ADP [cytosol] + L-glutamate [cytosol] + H+ [cytosol] + phosphate [cytosol] | several | 3.6.3.21 | - | -
GLUt2rpp: L-glutamate transport via proton symport, reversible, periplasmatic | L-glutamate [periplasm] + H+ [periplasm] ⇌ L-glutamate [cytosol] + H+ [cytosol] | several | - | - | -
GLYASNtex: Glycyl-L-asparagine diffusion extracellular to periplasm | Glycyl-L-asparagine [extracellular space] ⇌ Glycyl-L-asparagine [periplasm] | several | - | - | -
GLYASNabcpp: Glycyl-L-asparagine transport via ABC system, periplasmatic | ATP [cytosol] + Glycyl-L-asparagine [periplasm] + H2O [cytosol] → ADP [cytosol] + Glycyl-L-asparagine [cytosol] + H+ [cytosol] + phosphate [cytosol] | several | - | - | -
GLYASPtex: Glycyl-L-aspartate diffusion extracellular to periplasm | Glycyl-L-aspartate [extracellular space] ⇌ Glycyl-L-aspartate [periplasm] | several | - | - | -
GLYASPabcpp: Glycyl-L-aspartate transport via ABC system, periplasmatic | ATP [cytosol] + Glycyl-L-aspartate [periplasm] + H2O [cytosol] → ADP [cytosol] + Glycyl-L-aspartate [cytosol] + H+ [cytosol] + phosphate [cytosol] | several | - | - | -